Transport in an organism or community that the file does not name (part 3 of 4)
Subsystem of finalNodulatedPlantAPR21 (diCenzo-Lab/011_2023_Soybean_FBA), a genome-scale metabolic model of an organism or community that the file does not name. It holds 674 reactions and 10 genes.
The model file names no subsystems; reactions are grouped by the subsystem or pathway that their identifiers have in BiGG, VMH, KEGG or MetaCyc, so a group may be only a fragment of its pathway.

346. EXCT_rev_MNXM111[e]
   Bacteroid_MNXM111 [extracellular space] + 0.25 Nodule_ATP [cytosol] => 0.25 Nodule_ADP [cytosol] + Nodule_MNXM111 [cytosol] + 0.25 Nodule_MNXM1 [cytosol] + 0.25 Nodule_MNXM9 [cytosol]

347. EXCT_for_MNXM40586[e]
   0.25 Nodule_ATP [cytosol] + Nodule_MNXM40586 [cytosol] => Bacteroid_MNXM40586 [extracellular space] + 0.25 Nodule_ADP [cytosol] + 0.25 Nodule_MNXM1 [cytosol] + 0.25 Nodule_MNXM9 [cytosol]

348. EXCT_rev_MNXM40586[e]
   Bacteroid_MNXM40586 [extracellular space] + 0.25 Nodule_ATP [cytosol] => 0.25 Nodule_ADP [cytosol] + 0.25 Nodule_MNXM1 [cytosol] + Nodule_MNXM40586 [cytosol] + 0.25 Nodule_MNXM9 [cytosol]

349. EXCT_for_MNXM93[e]
   0.25 Nodule_ATP [cytosol] + Nodule_MNXM93 [cytosol] => Bacteroid_MNXM93 [extracellular space] + 0.25 Nodule_ADP [cytosol] + 0.25 Nodule_MNXM1 [cytosol] + 0.25 Nodule_MNXM9 [cytosol]

350. EXCT_rev_MNXM93[e]
   Bacteroid_MNXM93 [extracellular space] + 0.25 Nodule_ATP [cytosol] => 0.25 Nodule_ADP [cytosol] + 0.25 Nodule_MNXM1 [cytosol] + Nodule_MNXM93 [cytosol] + 0.25 Nodule_MNXM9 [cytosol]

351. EXCT_for_MNXM390[e]
   0.25 Nodule_ATP [cytosol] + Nodule_MNXM390 [cytosol] => Bacteroid_MNXM390 [extracellular space] + 0.25 Nodule_ADP [cytosol] + 0.25 Nodule_MNXM1 [cytosol] + 0.25 Nodule_MNXM9 [cytosol]

352. EXCT_rev_MNXM390[e]
   Bacteroid_MNXM390 [extracellular space] + 0.25 Nodule_ATP [cytosol] => 0.25 Nodule_ADP [cytosol] + 0.25 Nodule_MNXM1 [cytosol] + Nodule_MNXM390 [cytosol] + 0.25 Nodule_MNXM9 [cytosol]

353. EXCT_for_MNXM370[e]
   0.25 Nodule_ATP [cytosol] + Nodule_MNXM370 [cytosol] => Bacteroid_MNXM370 [extracellular space] + 0.25 Nodule_ADP [cytosol] + 0.25 Nodule_MNXM1 [cytosol] + 0.25 Nodule_MNXM9 [cytosol]

354. EXCT_rev_MNXM370[e]
   Bacteroid_MNXM370 [extracellular space] + 0.25 Nodule_ATP [cytosol] => 0.25 Nodule_ADP [cytosol] + 0.25 Nodule_MNXM1 [cytosol] + Nodule_MNXM370 [cytosol] + 0.25 Nodule_MNXM9 [cytosol]

355. EXCT_rev_MNXM15[e]
   Bacteroid_MNXM15 [extracellular space] + Bacteroid_MNXM1 [extracellular space] => Nodule_MNXM15 [cytosol] + Nodule_MNXM1 [cytosol]

356. EXCT_for_MNXM15[e]
   0.25 Nodule_ATP [cytosol] + Nodule_MNXM15 [cytosol] => Bacteroid_MNXM15 [extracellular space] + 0.25 Nodule_ADP [cytosol] + 0.25 Nodule_MNXM1 [cytosol] + 0.25 Nodule_MNXM9 [cytosol]

357. Bacteroid_NH3t
   Bacteroid_MNXM15 [extracellular space] <=> Bacteroid_nh3 [cytosol]

358. EXCT_rev_MNXM25[e]
   Bacteroid_MNXM25 [extracellular space] + 0.25 Nodule_ATP [cytosol] => 0.25 Nodule_ADP [cytosol] + 0.25 Nodule_MNXM1 [cytosol] + Nodule_MNXM25 [cytosol] + 0.25 Nodule_MNXM9 [cytosol]

359. Nodule R OAA cx
   0.25 Nodule_ATP [cytosol] + Nodule OXALACETIC ACID [cytosol] => 0.25 Nodule_ADP [cytosol] + 0.25 Nodule_MNXM1 [cytosol] + 0.25 Nodule_MNXM9 [cytosol] + Nodule OXALACETIC ACID [compartment x]

360. Nodule R LYS ORNITHINE mc
   Nodule_MNXM78 [mitochondrion] + Nodule_MNXM89689 [cytosol] <=> Nodule_MNXM78 [cytosol] + Nodule_MNXM89689 [mitochondrion]

361. Nodule R LYS CITRULLINE mc
   Nodule_L-CITRULLINE [cytosol] + Nodule_MNXM78 [mitochondrion] <=> Nodule_L-CITRULLINE [mitochondrion] + Nodule_MNXM78 [cytosol]

362. Nodule R ORNITHINE CITRULLINE mc
   Nodule_L-CITRULLINE [cytosol] + Nodule_MNXM89689 [mitochondrion] <=> Nodule_L-CITRULLINE [mitochondrion] + Nodule_MNXM89689 [cytosol]

363. EXCT_for_MNXM89689[e]
   0.25 Nodule_ATP [cytosol] + Nodule_MNXM89689 [cytosol] => Bacteroid_MNXM89689 [extracellular space] + 0.25 Nodule_ADP [cytosol] + 0.25 Nodule_MNXM1 [cytosol] + 0.25 Nodule_MNXM9 [cytosol]

364. EXCT_rev_MNXM89689[e]
   Bacteroid_MNXM89689 [extracellular space] + 0.25 Nodule_ATP [cytosol] => 0.25 Nodule_ADP [cytosol] + 0.25 Nodule_MNXM1 [cytosol] + Nodule_MNXM89689 [cytosol] + 0.25 Nodule_MNXM9 [cytosol]

365. EXCT_for_MNXM78[e]
   0.25 Nodule_ATP [cytosol] + Nodule_MNXM78 [cytosol] => Bacteroid_MNXM78 [extracellular space] + 0.25 Nodule_ADP [cytosol] + 0.25 Nodule_MNXM1 [cytosol] + 0.25 Nodule_MNXM9 [cytosol]

366. EXCT_rev_MNXM78[e]
   Bacteroid_MNXM78 [extracellular space] + 0.25 Nodule_ATP [cytosol] => 0.25 Nodule_ADP [cytosol] + 0.25 Nodule_MNXM1 [cytosol] + Nodule_MNXM78 [cytosol] + 0.25 Nodule_MNXM9 [cytosol]

367. EXCT_for_MNXM134[e]
   0.25 Nodule_ATP [cytosol] + Nodule_MNXM134 [cytosol] => Bacteroid_MNXM134 [extracellular space] + 0.25 Nodule_ADP [cytosol] + 0.25 Nodule_MNXM1 [cytosol] + 0.25 Nodule_MNXM9 [cytosol]

368. EXCT_rev_MNXM134[e]
   Bacteroid_MNXM134 [extracellular space] + 0.25 Nodule_ATP [cytosol] => 0.25 Nodule_ADP [cytosol] + Nodule_MNXM134 [cytosol] + 0.25 Nodule_MNXM1 [cytosol] + 0.25 Nodule_MNXM9 [cytosol]

369. Nodule R CO2 pc
   Nodule_MNXM13 [compartment p] <=> Nodule_MNXM13 [cytosol]

370. Nodule R CO2 xc
   Nodule_MNXM13 [compartment x] <=> Nodule_MNXM13 [cytosol]

371. EXCT_for_MNXM13[e]
   Nodule_MNXM13 [cytosol] => Bacteroid_MNXM13 [extracellular space]

372. Bacteroid_CO2t
   Bacteroid_MNXM13 [extracellular space] <=> Bacteroid_co2 [cytosol]

373. EXCT_rev_MNXM13[e]
   Bacteroid_MNXM13 [extracellular space] => Nodule_MNXM13 [cytosol]

374. Nodule R H2O mc
   Nodule_MNXM2 [mitochondrion] <=> Nodule_MNXM2 [cytosol]

375. Nodule R H2O pc
   Nodule_MNXM2 [compartment p] <=> Nodule_MNXM2 [cytosol]

376. Nodule R H2O xc
   Nodule_MNXM2 [compartment x] <=> Nodule_MNXM2 [cytosol]

377. EXCT_for_MNXM2[e]
   Nodule_MNXM2 [cytosol] => Bacteroid_MNXM2 [extracellular space]

378. Bacteroid_H2Ot
   Bacteroid_MNXM2 [extracellular space] <=> Bacteroid_h2o [cytosol]

379. Bacteroid_SULabc
   Bacteroid_MNXM58 [extracellular space] + Bacteroid_atp [cytosol] + Bacteroid_h2o [cytosol] => Bacteroid_adp [cytosol] + Bacteroid_h [cytosol] + Bacteroid_pi [cytosol] + Bacteroid_so4 [cytosol]
   Genes: Bacteroid_blr1482 and Bacteroid_blr1483 and Bacteroid_blr1484 and Bacteroid_blr1485

380. Bacteroid_MOBDabc
   Bacteroid_MNXM1026 [extracellular space] + Bacteroid_atp [cytosol] + Bacteroid_h2o [cytosol] => Bacteroid_adp [cytosol] + Bacteroid_h [cytosol] + Bacteroid_mobd [cytosol] + Bacteroid_pi [cytosol]

381. Bacteroid_rxnGFTPcpd00919
   Bacteroid_MNXM722779 [extracellular space] + Bacteroid_atp [cytosol] + Bacteroid_h2o [cytosol] => Bacteroid_adp [cytosol] + Bacteroid_h [cytosol] + Bacteroid_hcit [cytosol] + Bacteroid_pi [cytosol]

382. EXCT_rev_MNXM2[e]
   Bacteroid_MNXM2 [extracellular space] => Nodule_MNXM2 [cytosol]

383. Nodule R O2 mc
   Nodule_MNXM4 [mitochondrion] <=> Nodule_MNXM4 [cytosol]

384. Nodule R O2 xc
   Nodule_MNXM4 [compartment x] <=> Nodule_MNXM4 [cytosol]

385. EXCT_for_MNXM4[e]
   Nodule_MNXM4 [cytosol] => Bacteroid_MNXM4 [extracellular space]

386. Bacteroid_O2t
   Bacteroid_MNXM4 [extracellular space] <=> Bacteroid_o2 [cytosol]

387. EXCT_rev_MNXM4[e]
   Bacteroid_MNXM4 [extracellular space] => Nodule_MNXM4 [cytosol]

388. Bacteroid_FDXOXt
   Bacteroid_MNXM178 [extracellular space] <=> Bacteroid_fdxox [cytosol]

389. Bacteroid_FDXRDt
   Bacteroid_MNXM169 [extracellular space] <=> Bacteroid_fdxrd [cytosol]

390. Leave R ORNITHINE CITRULLINE pc
   Leave_L-CITRULLINE [cytosol] + Leave_L-ORNITHINE [compartment p] <=> Leave_L-CITRULLINE [compartment p] + Leave_L-ORNITHINE [cytosol]

391. Leave R L-CITRULLINE pc
   0.25 Leave_ATP [cytosol] + Leave_L-CITRULLINE [compartment p] => 0.25 Leave_ADP [cytosol] + Leave_L-CITRULLINE [cytosol] + 0.25 Leave_PROTON [cytosol] + 0.25 Leave_Pi [cytosol]

392. Leave R L-CITRULLINE cp
   0.25 Leave_ATP [cytosol] + Leave_L-CITRULLINE [cytosol] => 0.25 Leave_ADP [cytosol] + Leave_L-CITRULLINE [compartment p] + 0.25 Leave_PROTON [cytosol] + 0.25 Leave_Pi [cytosol]

393. Bacteroid_H2O2t
   Bacteroid_MNXM22 [extracellular space] <=> Bacteroid_h2o2 [cytosol]

394. Bacteroid_H2t
   Bacteroid_MNXM195 [extracellular space] <=> Bacteroid_h2 [cytosol]

395. Bacteroid_N2t
   Bacteroid_n2 [extracellular space] <=> Bacteroid_n2 [cytosol]

396. EXCT_for_MNXM10881[e]
   Nodule_MNXM10881 [cytosol] => Bacteroid_MNXM10881 [extracellular space]

397. EXCT_rev_MNXM10881[e]
   Bacteroid_MNXM10881 [extracellular space] => Nodule_MNXM10881 [cytosol]

398. EXCT_for_MNXM29[e]
   0.25 Nodule_ATP [cytosol] + Nodule_MNXM29 [cytosol] => Bacteroid_MNXM29 [extracellular space] + 0.25 Nodule_ADP [cytosol] + 0.25 Nodule_MNXM1 [cytosol] + 0.25 Nodule_MNXM9 [cytosol]

399. EXCT_rev_MNXM29[e]
   Bacteroid_MNXM29 [extracellular space] + 0.25 Nodule_ATP [cytosol] => 0.25 Nodule_ADP [cytosol] + 0.25 Nodule_MNXM1 [cytosol] + Nodule_MNXM29 [cytosol] + 0.25 Nodule_MNXM9 [cytosol]

400. Nodule R GLY cx
   0.25 Nodule_ATP [cytosol] + Nodule_MNXM29 [cytosol] => 0.25 Nodule_ADP [cytosol] + 0.25 Nodule_MNXM1 [cytosol] + Nodule_MNXM29 [compartment x] + 0.25 Nodule_MNXM9 [cytosol]

401. EXCT_for_MNXM89612[e]
   0.25 Nodule_ATP [cytosol] + Nodule_MNXM89612 [cytosol] => Bacteroid_MNXM89612 [extracellular space] + 0.25 Nodule_ADP [cytosol] + 0.25 Nodule_MNXM1 [cytosol] + 0.25 Nodule_MNXM9 [cytosol]

402. EXCT_rev_MNXM89612[e]
   Bacteroid_MNXM89612 [extracellular space] + 0.25 Nodule_ATP [cytosol] => 0.25 Nodule_ADP [cytosol] + 0.25 Nodule_MNXM1 [cytosol] + Nodule_MNXM89612 [cytosol] + 0.25 Nodule_MNXM9 [cytosol]

403. EXCT_for_MNXM57[e]
   0.25 Nodule_ATP [cytosol] + Nodule_MNXM57 [cytosol] => Bacteroid_MNXM57 [extracellular space] + 0.25 Nodule_ADP [cytosol] + 0.25 Nodule_MNXM1 [cytosol] + 0.25 Nodule_MNXM9 [cytosol]

404. EXCT_rev_MNXM57[e]
   Bacteroid_MNXM57 [extracellular space] + 0.25 Nodule_ATP [cytosol] => 0.25 Nodule_ADP [cytosol] + 0.25 Nodule_MNXM1 [cytosol] + Nodule_MNXM57 [cytosol] + 0.25 Nodule_MNXM9 [cytosol]

405. EXCT_for_MNXM259[e]
   0.25 Nodule_ATP [cytosol] + Nodule_MNXM259 [cytosol] => Bacteroid_MNXM259 [extracellular space] + 0.25 Nodule_ADP [cytosol] + 0.25 Nodule_MNXM1 [cytosol] + 0.25 Nodule_MNXM9 [cytosol]

406. EXCT_rev_MNXM259[e]
   Bacteroid_MNXM259 [extracellular space] + 0.25 Nodule_ATP [cytosol] => 0.25 Nodule_ADP [cytosol] + 0.25 Nodule_MNXM1 [cytosol] + Nodule_MNXM259 [cytosol] + 0.25 Nodule_MNXM9 [cytosol]

407. EXCT_for_MNXM195[e]
   Nodule_MNXM195 [cytosol] => Bacteroid_MNXM195 [extracellular space]

408. EXCT_rev_MNXM195[e]
   Bacteroid_MNXM195 [extracellular space] => Nodule_MNXM195 [cytosol]

409. EXCT_for_MNXM22[e]
   0.25 Nodule_ATP [cytosol] + Nodule_MNXM22 [cytosol] => Bacteroid_MNXM22 [extracellular space] + 0.25 Nodule_ADP [cytosol] + 0.25 Nodule_MNXM1 [cytosol] + 0.25 Nodule_MNXM9 [cytosol]

410. EXCT_rev_MNXM22[e]
   Bacteroid_MNXM22 [extracellular space] + 0.25 Nodule_ATP [cytosol] => 0.25 Nodule_ADP [cytosol] + 0.25 Nodule_MNXM1 [cytosol] + Nodule_MNXM22 [cytosol] + 0.25 Nodule_MNXM9 [cytosol]

411. EXCT_for_MNXM60[e]
   0.25 Nodule_ATP [cytosol] + Nodule_MNXM60 [cytosol] => Bacteroid_MNXM60 [extracellular space] + 0.25 Nodule_ADP [cytosol] + 0.25 Nodule_MNXM1 [cytosol] + 0.25 Nodule_MNXM9 [cytosol]

412. EXCT_rev_MNXM60[e]
   Bacteroid_MNXM60 [extracellular space] + 0.25 Nodule_ATP [cytosol] => 0.25 Nodule_ADP [cytosol] + 0.25 Nodule_MNXM1 [cytosol] + Nodule_MNXM60 [cytosol] + 0.25 Nodule_MNXM9 [cytosol]

413. EXCT_for_MNXM231[e]
   0.25 Nodule_ATP [cytosol] + Nodule_MNXM231 [cytosol] => Bacteroid_MNXM231 [extracellular space] + 0.25 Nodule_ADP [cytosol] + 0.25 Nodule_MNXM1 [cytosol] + 0.25 Nodule_MNXM9 [cytosol]

414. EXCT_rev_MNXM231[e]
   Bacteroid_MNXM231 [extracellular space] + 0.25 Nodule_ATP [cytosol] => 0.25 Nodule_ADP [cytosol] + 0.25 Nodule_MNXM1 [cytosol] + Nodule_MNXM231 [cytosol] + 0.25 Nodule_MNXM9 [cytosol]

415. EXCT_for_MNXM140[e]
   0.25 Nodule_ATP [cytosol] + Nodule_MNXM140 [cytosol] => Bacteroid_MNXM140 [extracellular space] + 0.25 Nodule_ADP [cytosol] + 0.25 Nodule_MNXM1 [cytosol] + 0.25 Nodule_MNXM9 [cytosol]

416. EXCT_rev_MNXM140[e]
   Bacteroid_MNXM140 [extracellular space] + 0.25 Nodule_ATP [cytosol] => 0.25 Nodule_ADP [cytosol] + Nodule_MNXM140 [cytosol] + 0.25 Nodule_MNXM1 [cytosol] + 0.25 Nodule_MNXM9 [cytosol]

417. EXCT_for_MNXM477[e]
   0.25 Nodule_ATP [cytosol] + Nodule_MNXM477 [cytosol] => Bacteroid_MNXM477 [extracellular space] + 0.25 Nodule_ADP [cytosol] + 0.25 Nodule_MNXM1 [cytosol] + 0.25 Nodule_MNXM9 [cytosol]

418. EXCT_rev_MNXM477[e]
   Bacteroid_MNXM477 [extracellular space] + 0.25 Nodule_ATP [cytosol] => 0.25 Nodule_ADP [cytosol] + 0.25 Nodule_MNXM1 [cytosol] + Nodule_MNXM477 [cytosol] + 0.25 Nodule_MNXM9 [cytosol]

419. EXCT_for_MNXM165[e]
   0.25 Nodule_ATP [cytosol] + Nodule_MNXM165 [cytosol] => Bacteroid_MNXM165 [extracellular space] + 0.25 Nodule_ADP [cytosol] + 0.25 Nodule_MNXM1 [cytosol] + 0.25 Nodule_MNXM9 [cytosol]

420. EXCT_rev_MNXM165[e]
   Bacteroid_MNXM165 [extracellular space] + 0.25 Nodule_ATP [cytosol] => 0.25 Nodule_ADP [cytosol] + Nodule_MNXM165 [cytosol] + 0.25 Nodule_MNXM1 [cytosol] + 0.25 Nodule_MNXM9 [cytosol]

421. EXCT_for_MNXM182[e]
   0.25 Nodule_ATP [cytosol] + Nodule_MNXM182 [cytosol] => Bacteroid_MNXM182 [extracellular space] + 0.25 Nodule_ADP [cytosol] + 0.25 Nodule_MNXM1 [cytosol] + 0.25 Nodule_MNXM9 [cytosol]

422. EXCT_rev_MNXM182[e]
   Bacteroid_MNXM182 [extracellular space] + 0.25 Nodule_ATP [cytosol] => 0.25 Nodule_ADP [cytosol] + Nodule_MNXM182 [cytosol] + 0.25 Nodule_MNXM1 [cytosol] + 0.25 Nodule_MNXM9 [cytosol]

423. EXCT_for_MNXM721[e]
   0.25 Nodule_ATP [cytosol] + Nodule_MNXM721 [cytosol] => Bacteroid_MNXM721 [extracellular space] + 0.25 Nodule_ADP [cytosol] + 0.25 Nodule_MNXM1 [cytosol] + 0.25 Nodule_MNXM9 [cytosol]

424. EXCT_rev_MNXM721[e]
   Bacteroid_MNXM721 [extracellular space] + 0.25 Nodule_ATP [cytosol] => 0.25 Nodule_ADP [cytosol] + 0.25 Nodule_MNXM1 [cytosol] + Nodule_MNXM721 [cytosol] + 0.25 Nodule_MNXM9 [cytosol]

425. EXCT_for_MNXM157[e]
   0.25 Nodule_ATP [cytosol] + Nodule_MNXM157 [cytosol] => Bacteroid_MNXM157 [extracellular space] + 0.25 Nodule_ADP [cytosol] + 0.25 Nodule_MNXM1 [cytosol] + 0.25 Nodule_MNXM9 [cytosol]

426. EXCT_rev_MNXM157[e]
   Bacteroid_MNXM157 [extracellular space] + 0.25 Nodule_ATP [cytosol] => 0.25 Nodule_ADP [cytosol] + Nodule_MNXM157 [cytosol] + 0.25 Nodule_MNXM1 [cytosol] + 0.25 Nodule_MNXM9 [cytosol]

427. EXCT_for_MNXM61[e]
   0.25 Nodule_ATP [cytosol] + Nodule_MNXM61 [cytosol] => Bacteroid_MNXM61 [extracellular space] + 0.25 Nodule_ADP [cytosol] + 0.25 Nodule_MNXM1 [cytosol] + 0.25 Nodule_MNXM9 [cytosol]

428. EXCT_rev_MNXM61[e]
   Bacteroid_MNXM61 [extracellular space] + 0.25 Nodule_ATP [cytosol] => 0.25 Nodule_ADP [cytosol] + 0.25 Nodule_MNXM1 [cytosol] + Nodule_MNXM61 [cytosol] + 0.25 Nodule_MNXM9 [cytosol]

429. EXCT_for_MNXM228[e]
   0.25 Nodule_ATP [cytosol] + Nodule_MNXM228 [cytosol] => Bacteroid_MNXM228 [extracellular space] + 0.25 Nodule_ADP [cytosol] + 0.25 Nodule_MNXM1 [cytosol] + 0.25 Nodule_MNXM9 [cytosol]

430. EXCT_rev_MNXM228[e]
   Bacteroid_MNXM228 [extracellular space] + 0.25 Nodule_ATP [cytosol] => 0.25 Nodule_ADP [cytosol] + 0.25 Nodule_MNXM1 [cytosol] + Nodule_MNXM228 [cytosol] + 0.25 Nodule_MNXM9 [cytosol]

431. EXCT_for_MNXM107[e]
   Nodule_MNXM107 [cytosol] => Bacteroid_MNXM107 [extracellular space]

432. EXCT_rev_MNXM107[e]
   Bacteroid_MNXM107 [extracellular space] => Nodule_MNXM107 [cytosol]

433. EXCT_for_MNXM207[e]
   0.25 Nodule_ATP [cytosol] + Nodule_MNXM207 [cytosol] => Bacteroid_MNXM207 [extracellular space] + 0.25 Nodule_ADP [cytosol] + 0.25 Nodule_MNXM1 [cytosol] + 0.25 Nodule_MNXM9 [cytosol]

434. EXCT_rev_MNXM207[e]
   Bacteroid_MNXM207 [extracellular space] + 0.25 Nodule_ATP [cytosol] => 0.25 Nodule_ADP [cytosol] + 0.25 Nodule_MNXM1 [cytosol] + Nodule_MNXM207 [cytosol] + 0.25 Nodule_MNXM9 [cytosol]

435. EXCT_for_MNXM97[e]
   0.25 Nodule_ATP [cytosol] + Nodule_MNXM97 [cytosol] => Bacteroid_MNXM97 [extracellular space] + 0.25 Nodule_ADP [cytosol] + 0.25 Nodule_MNXM1 [cytosol] + 0.25 Nodule_MNXM9 [cytosol]

436. EXCT_rev_MNXM97[e]
   Bacteroid_MNXM97 [extracellular space] + 0.25 Nodule_ATP [cytosol] => 0.25 Nodule_ADP [cytosol] + 0.25 Nodule_MNXM1 [cytosol] + Nodule_MNXM97 [cytosol] + 0.25 Nodule_MNXM9 [cytosol]

437. EXCT_for_MNXM249[e]
   0.25 Nodule_ATP [cytosol] + Nodule_MNXM249 [cytosol] => Bacteroid_MNXM249 [extracellular space] + 0.25 Nodule_ADP [cytosol] + 0.25 Nodule_MNXM1 [cytosol] + 0.25 Nodule_MNXM9 [cytosol]

438. EXCT_rev_MNXM249[e]
   Bacteroid_MNXM249 [extracellular space] + 0.25 Nodule_ATP [cytosol] => 0.25 Nodule_ADP [cytosol] + 0.25 Nodule_MNXM1 [cytosol] + Nodule_MNXM249 [cytosol] + 0.25 Nodule_MNXM9 [cytosol]

439. EXCT_for_MNXM118[e]
   0.25 Nodule_ATP [cytosol] + Nodule_MNXM118 [cytosol] => Bacteroid_MNXM118 [extracellular space] + 0.25 Nodule_ADP [cytosol] + 0.25 Nodule_MNXM1 [cytosol] + 0.25 Nodule_MNXM9 [cytosol]

440. EXCT_rev_MNXM118[e]
   Bacteroid_MNXM118 [extracellular space] + 0.25 Nodule_ATP [cytosol] => 0.25 Nodule_ADP [cytosol] + Nodule_MNXM118 [cytosol] + 0.25 Nodule_MNXM1 [cytosol] + 0.25 Nodule_MNXM9 [cytosol]

441. EXCT_for_MNXM23[e]
   0.25 Nodule_ATP [cytosol] + Nodule_MNXM23 [cytosol] => Bacteroid_MNXM23 [extracellular space] + 0.25 Nodule_ADP [cytosol] + 0.25 Nodule_MNXM1 [cytosol] + 0.25 Nodule_MNXM9 [cytosol]

442. EXCT_rev_MNXM23[e]
   Bacteroid_MNXM23 [extracellular space] + 0.25 Nodule_ATP [cytosol] => 0.25 Nodule_ADP [cytosol] + 0.25 Nodule_MNXM1 [cytosol] + Nodule_MNXM23 [cytosol] + 0.25 Nodule_MNXM9 [cytosol]

443. EXCT_for_MNXM242[e]
   0.25 Nodule_ATP [cytosol] + Nodule_MNXM242 [cytosol] => Bacteroid_MNXM242 [extracellular space] + 0.25 Nodule_ADP [cytosol] + 0.25 Nodule_MNXM1 [cytosol] + 0.25 Nodule_MNXM9 [cytosol]

444. EXCT_rev_MNXM242[e]
   Bacteroid_MNXM242 [extracellular space] + 0.25 Nodule_ATP [cytosol] => 0.25 Nodule_ADP [cytosol] + 0.25 Nodule_MNXM1 [cytosol] + Nodule_MNXM242 [cytosol] + 0.25 Nodule_MNXM9 [cytosol]

445. EXCT_for_MNXM53[e]
   0.25 Nodule_ATP [cytosol] + Nodule_MNXM53 [cytosol] => Bacteroid_MNXM53 [extracellular space] + 0.25 Nodule_ADP [cytosol] + 0.25 Nodule_MNXM1 [cytosol] + 0.25 Nodule_MNXM9 [cytosol]

446. EXCT_rev_MNXM53[e]
   Bacteroid_MNXM53 [extracellular space] + 0.25 Nodule_ATP [cytosol] => 0.25 Nodule_ADP [cytosol] + 0.25 Nodule_MNXM1 [cytosol] + Nodule_MNXM53 [cytosol] + 0.25 Nodule_MNXM9 [cytosol]

447. EXCT_for_MNXM602[e]
   0.25 Nodule_ATP [cytosol] + Nodule_MNXM602 [cytosol] => Bacteroid_MNXM602 [extracellular space] + 0.25 Nodule_ADP [cytosol] + 0.25 Nodule_MNXM1 [cytosol] + 0.25 Nodule_MNXM9 [cytosol]

448. EXCT_rev_MNXM602[e]
   Bacteroid_MNXM602 [extracellular space] + 0.25 Nodule_ATP [cytosol] => 0.25 Nodule_ADP [cytosol] + 0.25 Nodule_MNXM1 [cytosol] + Nodule_MNXM602 [cytosol] + 0.25 Nodule_MNXM9 [cytosol]

449. EXCT_for_MNXM58[e]
   0.25 Nodule_ATP [cytosol] + Nodule_MNXM58 [cytosol] => Bacteroid_MNXM58 [extracellular space] + 0.25 Nodule_ADP [cytosol] + 0.25 Nodule_MNXM1 [cytosol] + 0.25 Nodule_MNXM9 [cytosol]

450. EXCT_rev_MNXM58[e]
   Bacteroid_MNXM58 [extracellular space] + 0.25 Nodule_ATP [cytosol] => 0.25 Nodule_ADP [cytosol] + 0.25 Nodule_MNXM1 [cytosol] + Nodule_MNXM58 [cytosol] + 0.25 Nodule_MNXM9 [cytosol]

451. EXCT_for_MNXM167[e]
   0.25 Nodule_ATP [cytosol] + Nodule_MNXM167 [cytosol] => Bacteroid_MNXM167 [extracellular space] + 0.25 Nodule_ADP [cytosol] + 0.25 Nodule_MNXM1 [cytosol] + 0.25 Nodule_MNXM9 [cytosol]

452. EXCT_rev_MNXM167[e]
   Bacteroid_MNXM167 [extracellular space] + 0.25 Nodule_ATP [cytosol] => 0.25 Nodule_ADP [cytosol] + Nodule_MNXM167 [cytosol] + 0.25 Nodule_MNXM1 [cytosol] + 0.25 Nodule_MNXM9 [cytosol]

453. EXCT_for_MNXM198[e]
   0.25 Nodule_ATP [cytosol] + Nodule_MNXM198 [cytosol] => Bacteroid_MNXM198 [extracellular space] + 0.25 Nodule_ADP [cytosol] + 0.25 Nodule_MNXM1 [cytosol] + 0.25 Nodule_MNXM9 [cytosol]

454. EXCT_rev_MNXM198[e]
   Bacteroid_MNXM198 [extracellular space] + 0.25 Nodule_ATP [cytosol] => 0.25 Nodule_ADP [cytosol] + Nodule_MNXM198 [cytosol] + 0.25 Nodule_MNXM1 [cytosol] + 0.25 Nodule_MNXM9 [cytosol]

455. EXCT_for_MNXM94[e]
   0.25 Nodule_ATP [cytosol] + Nodule_MNXM94 [cytosol] => Bacteroid_MNXM94 [extracellular space] + 0.25 Nodule_ADP [cytosol] + 0.25 Nodule_MNXM1 [cytosol] + 0.25 Nodule_MNXM9 [cytosol]

456. EXCT_rev_MNXM94[e]
   Bacteroid_MNXM94 [extracellular space] + 0.25 Nodule_ATP [cytosol] => 0.25 Nodule_ADP [cytosol] + 0.25 Nodule_MNXM1 [cytosol] + Nodule_MNXM94 [cytosol] + 0.25 Nodule_MNXM9 [cytosol]

457. EXCT_for_MNXM323[e]
   0.25 Nodule_ATP [cytosol] + Nodule_MNXM323 [cytosol] => Bacteroid_MNXM323 [extracellular space] + 0.25 Nodule_ADP [cytosol] + 0.25 Nodule_MNXM1 [cytosol] + 0.25 Nodule_MNXM9 [cytosol]

458. EXCT_rev_MNXM323[e]
   Bacteroid_MNXM323 [extracellular space] + 0.25 Nodule_ATP [cytosol] => 0.25 Nodule_ADP [cytosol] + 0.25 Nodule_MNXM1 [cytosol] + Nodule_MNXM323 [cytosol] + 0.25 Nodule_MNXM9 [cytosol]

459. EXCT_for_MNXM76[e]
   0.25 Nodule_ATP [cytosol] + Nodule_MNXM76 [cytosol] => Bacteroid_MNXM76 [extracellular space] + 0.25 Nodule_ADP [cytosol] + 0.25 Nodule_MNXM1 [cytosol] + 0.25 Nodule_MNXM9 [cytosol]

460. EXCT_rev_MNXM76[e]
   Bacteroid_MNXM76 [extracellular space] + 0.25 Nodule_ATP [cytosol] => 0.25 Nodule_ADP [cytosol] + 0.25 Nodule_MNXM1 [cytosol] + Nodule_MNXM76 [cytosol] + 0.25 Nodule_MNXM9 [cytosol]

461. EXCT_for_MNXM158[e]
   0.25 Nodule_ATP [cytosol] + Nodule_MNXM158 [cytosol] => Bacteroid_MNXM158 [extracellular space] + 0.25 Nodule_ADP [cytosol] + 0.25 Nodule_MNXM1 [cytosol] + 0.25 Nodule_MNXM9 [cytosol]

462. EXCT_rev_MNXM158[e]
   Bacteroid_MNXM158 [extracellular space] + 0.25 Nodule_ATP [cytosol] => 0.25 Nodule_ADP [cytosol] + Nodule_MNXM158 [cytosol] + 0.25 Nodule_MNXM1 [cytosol] + 0.25 Nodule_MNXM9 [cytosol]

463. EXCT_for_MNXM117[e]
   0.25 Nodule_ATP [cytosol] + Nodule_MNXM117 [cytosol] => Bacteroid_MNXM117 [extracellular space] + 0.25 Nodule_ADP [cytosol] + 0.25 Nodule_MNXM1 [cytosol] + 0.25 Nodule_MNXM9 [cytosol]

464. EXCT_rev_MNXM117[e]
   Bacteroid_MNXM117 [extracellular space] + 0.25 Nodule_ATP [cytosol] => 0.25 Nodule_ADP [cytosol] + Nodule_MNXM117 [cytosol] + 0.25 Nodule_MNXM1 [cytosol] + 0.25 Nodule_MNXM9 [cytosol]

465. EXCT_for_MNXM199[e]
   0.25 Nodule_ATP [cytosol] + Nodule_MNXM199 [cytosol] => Bacteroid_MNXM199 [extracellular space] + 0.25 Nodule_ADP [cytosol] + 0.25 Nodule_MNXM1 [cytosol] + 0.25 Nodule_MNXM9 [cytosol]

466. EXCT_rev_MNXM199[e]
   Bacteroid_MNXM199 [extracellular space] + 0.25 Nodule_ATP [cytosol] => 0.25 Nodule_ADP [cytosol] + Nodule_MNXM199 [cytosol] + 0.25 Nodule_MNXM1 [cytosol] + 0.25 Nodule_MNXM9 [cytosol]

467. EXCT_for_MNXM174[e]
   0.25 Nodule_ATP [cytosol] + Nodule_MNXM174 [cytosol] => Bacteroid_MNXM174 [extracellular space] + 0.25 Nodule_ADP [cytosol] + 0.25 Nodule_MNXM1 [cytosol] + 0.25 Nodule_MNXM9 [cytosol]

468. EXCT_rev_MNXM174[e]
   Bacteroid_MNXM174 [extracellular space] + 0.25 Nodule_ATP [cytosol] => 0.25 Nodule_ADP [cytosol] + Nodule_MNXM174 [cytosol] + 0.25 Nodule_MNXM1 [cytosol] + 0.25 Nodule_MNXM9 [cytosol]

469. EXCT_for_MNXM348[e]
   0.25 Nodule_ATP [cytosol] + Nodule_MNXM348 [cytosol] => Bacteroid_MNXM348 [extracellular space] + 0.25 Nodule_ADP [cytosol] + 0.25 Nodule_MNXM1 [cytosol] + 0.25 Nodule_MNXM9 [cytosol]

470. EXCT_rev_MNXM348[e]
   Bacteroid_MNXM348 [extracellular space] + 0.25 Nodule_ATP [cytosol] => 0.25 Nodule_ADP [cytosol] + 0.25 Nodule_MNXM1 [cytosol] + Nodule_MNXM348 [cytosol] + 0.25 Nodule_MNXM9 [cytosol]

471. EXCT_for_MNXM1026[e]
   0.25 Nodule_ATP [cytosol] + Nodule_MNXM1026 [cytosol] => Bacteroid_MNXM1026 [extracellular space] + 0.25 Nodule_ADP [cytosol] + 0.25 Nodule_MNXM1 [cytosol] + 0.25 Nodule_MNXM9 [cytosol]

472. EXCT_rev_MNXM1026[e]
   Bacteroid_MNXM1026 [extracellular space] + 0.25 Nodule_ATP [cytosol] => 0.25 Nodule_ADP [cytosol] + Nodule_MNXM1026 [cytosol] + 0.25 Nodule_MNXM1 [cytosol] + 0.25 Nodule_MNXM9 [cytosol]

473. EXCT_for_MNXM722779[e]
   0.25 Nodule_ATP [cytosol] + Nodule_MNXM722779 [cytosol] => Bacteroid_MNXM722779 [extracellular space] + 0.25 Nodule_ADP [cytosol] + 0.25 Nodule_MNXM1 [cytosol] + 0.25 Nodule_MNXM9 [cytosol]

474. EXCT_rev_MNXM722779[e]
   Bacteroid_MNXM722779 [extracellular space] + 0.25 Nodule_ATP [cytosol] => 0.25 Nodule_ADP [cytosol] + 0.25 Nodule_MNXM1 [cytosol] + Nodule_MNXM722779 [cytosol] + 0.25 Nodule_MNXM9 [cytosol]

475. EXCT_rev_MNXM724[e]
   Bacteroid_n2 [extracellular space] => Nodule_MNXM724 [cytosol]

476. EXCT_for_MNXM724[e]
   Nodule_MNXM724 [cytosol] => Bacteroid_n2 [extracellular space]

477. Leave R GLY cp
   0.25 Leave_ATP [cytosol] + Leave_GLY [cytosol] => 0.25 Leave_ADP [cytosol] + Leave_GLY [compartment p] + 0.25 Leave_PROTON [cytosol] + 0.25 Leave_Pi [cytosol]

478. Leave R GLY pc
   0.25 Leave_ATP [cytosol] + Leave_GLY [compartment p] => 0.25 Leave_ADP [cytosol] + Leave_GLY [cytosol] + 0.25 Leave_PROTON [cytosol] + 0.25 Leave_Pi [cytosol]

479. Leave R GLY cx
   0.25 Leave_ATP [cytosol] + Leave_GLY [cytosol] => 0.25 Leave_ADP [cytosol] + Leave_GLY [compartment x] + 0.25 Leave_PROTON [cytosol] + 0.25 Leave_Pi [cytosol]

480. Leave R GLY xc
   0.25 Leave_ATP [cytosol] + Leave_GLY [compartment x] => 0.25 Leave_ADP [cytosol] + Leave_GLY [cytosol] + 0.25 Leave_PROTON [cytosol] + 0.25 Leave_Pi [cytosol]

481. Leave R Glycolate cp
   0.25 Leave_ATP [cytosol] + Leave_GLYCOLLATE [cytosol] => 0.25 Leave_ADP [cytosol] + Leave_GLYCOLLATE [compartment p] + 0.25 Leave_PROTON [cytosol] + 0.25 Leave_Pi [cytosol]

482. Leave R Glycolate pc
   0.25 Leave_ATP [cytosol] + Leave_GLYCOLLATE [compartment p] => 0.25 Leave_ADP [cytosol] + Leave_GLYCOLLATE [cytosol] + 0.25 Leave_PROTON [cytosol] + 0.25 Leave_Pi [cytosol]

483. Leave R Glycolate cx
   0.25 Leave_ATP [cytosol] + Leave_GLYCOLLATE [cytosol] => 0.25 Leave_ADP [cytosol] + Leave_GLYCOLLATE [compartment x] + 0.25 Leave_PROTON [cytosol] + 0.25 Leave_Pi [cytosol]

484. Leave R Glycolate xc
   0.25 Leave_ATP [cytosol] + Leave_GLYCOLLATE [compartment x] => 0.25 Leave_ADP [cytosol] + Leave_GLYCOLLATE [cytosol] + 0.25 Leave_PROTON [cytosol] + 0.25 Leave_Pi [cytosol]

485. Leave R HIS cp
   0.25 Leave_ATP [cytosol] + Leave_HIS [cytosol] => 0.25 Leave_ADP [cytosol] + Leave_HIS [compartment p] + 0.25 Leave_PROTON [cytosol] + 0.25 Leave_Pi [cytosol]

486. Leave R HIS pc
   0.25 Leave_ATP [cytosol] + Leave_HIS [compartment p] => 0.25 Leave_ADP [cytosol] + Leave_HIS [cytosol] + 0.25 Leave_PROTON [cytosol] + 0.25 Leave_Pi [cytosol]

487. Leave R HOMO-CYS cp
   0.25 Leave_ATP [cytosol] + Leave_HOMO-CYS [cytosol] => 0.25 Leave_ADP [cytosol] + Leave_HOMO-CYS [compartment p] + 0.25 Leave_PROTON [cytosol] + 0.25 Leave_Pi [cytosol]

488. Leave R HOMO-CYS pc
   0.25 Leave_ATP [cytosol] + Leave_HOMO-CYS [compartment p] => 0.25 Leave_ADP [cytosol] + Leave_HOMO-CYS [cytosol] + 0.25 Leave_PROTON [cytosol] + 0.25 Leave_Pi [cytosol]

489. Leave R HS cm
   0.25 Leave_ATP [cytosol] + Leave_HS [cytosol] => 0.25 Leave_ADP [cytosol] + Leave_HS [mitochondrion] + 0.25 Leave_PROTON [cytosol] + 0.25 Leave_Pi [cytosol]

490. Leave R HS mc
   0.25 Leave_ATP [cytosol] + Leave_HS [mitochondrion] => 0.25 Leave_ADP [cytosol] + Leave_HS [cytosol] + 0.25 Leave_PROTON [cytosol] + 0.25 Leave_Pi [cytosol]

491. Leave R HS cp
   0.25 Leave_ATP [cytosol] + Leave_HS [cytosol] => 0.25 Leave_ADP [cytosol] + Leave_HS [compartment p] + 0.25 Leave_PROTON [cytosol] + 0.25 Leave_Pi [cytosol]

492. Leave R HS pc
   0.25 Leave_ATP [cytosol] + Leave_HS [compartment p] => 0.25 Leave_ADP [cytosol] + Leave_HS [cytosol] + 0.25 Leave_PROTON [cytosol] + 0.25 Leave_Pi [cytosol]

493. Leave R ILE cp
   0.25 Leave_ATP [cytosol] + Leave_ILE [cytosol] => 0.25 Leave_ADP [cytosol] + Leave_ILE [compartment p] + 0.25 Leave_PROTON [cytosol] + 0.25 Leave_Pi [cytosol]

494. Leave R ILE pc
   0.25 Leave_ATP [cytosol] + Leave_ILE [compartment p] => 0.25 Leave_ADP [cytosol] + Leave_ILE [cytosol] + 0.25 Leave_PROTON [cytosol] + 0.25 Leave_Pi [cytosol]

495. Leave R L-ASPARTATE cp
   0.25 Leave_ATP [cytosol] + Leave_L-ASPARTATE [cytosol] => 0.25 Leave_ADP [cytosol] + Leave_L-ASPARTATE [compartment p] + 0.25 Leave_PROTON [cytosol] + 0.25 Leave_Pi [cytosol]

496. Leave R L-ASPARTATE pc
   0.25 Leave_ATP [cytosol] + Leave_L-ASPARTATE [compartment p] => 0.25 Leave_ADP [cytosol] + Leave_L-ASPARTATE [cytosol] + 0.25 Leave_PROTON [cytosol] + 0.25 Leave_Pi [cytosol]

497. Leave R L-ASPARTATE cx
   0.25 Leave_ATP [cytosol] + Leave_L-ASPARTATE [cytosol] => 0.25 Leave_ADP [cytosol] + Leave_L-ASPARTATE [compartment x] + 0.25 Leave_PROTON [cytosol] + 0.25 Leave_Pi [cytosol]

498. Leave R L-ASPARTATE xc
   0.25 Leave_ATP [cytosol] + Leave_L-ASPARTATE [compartment x] => 0.25 Leave_ADP [cytosol] + Leave_L-ASPARTATE [cytosol] + 0.25 Leave_PROTON [cytosol] + 0.25 Leave_Pi [cytosol]

499. Leave R L-GAMMA-GLUTAMYLCYSTEINE cp
   0.25 Leave_ATP [cytosol] + Leave_L-GAMMA-GLUTAMYLCYSTEINE [cytosol] => 0.25 Leave_ADP [cytosol] + Leave_L-GAMMA-GLUTAMYLCYSTEINE [compartment p] + 0.25 Leave_PROTON [cytosol] + 0.25 Leave_Pi [cytosol]

500. Leave R L-GAMMA-GLUTAMYLCYSTEINE pc
   0.25 Leave_ATP [cytosol] + Leave_L-GAMMA-GLUTAMYLCYSTEINE [compartment p] => 0.25 Leave_ADP [cytosol] + Leave_L-GAMMA-GLUTAMYLCYSTEINE [cytosol] + 0.25 Leave_PROTON [cytosol] + 0.25 Leave_Pi [cytosol]

501. Leave R LEU cp
   0.25 Leave_ATP [cytosol] + Leave_LEU [cytosol] => 0.25 Leave_ADP [cytosol] + Leave_LEU [compartment p] + 0.25 Leave_PROTON [cytosol] + 0.25 Leave_Pi [cytosol]

502. Leave R LEU pc
   0.25 Leave_ATP [cytosol] + Leave_LEU [compartment p] => 0.25 Leave_ADP [cytosol] + Leave_LEU [cytosol] + 0.25 Leave_PROTON [cytosol] + 0.25 Leave_Pi [cytosol]

503. Leave R LYS cp
   0.25 Leave_ATP [cytosol] + Leave_LYS [cytosol] => 0.25 Leave_ADP [cytosol] + Leave_LYS [compartment p] + 0.25 Leave_PROTON [cytosol] + 0.25 Leave_Pi [cytosol]

504. Leave R LYS pc
   0.25 Leave_ATP [cytosol] + Leave_LYS [compartment p] => 0.25 Leave_ADP [cytosol] + Leave_LYS [cytosol] + 0.25 Leave_PROTON [cytosol] + 0.25 Leave_Pi [cytosol]

505. Leave R Linoleate cp
   0.25 Leave_ATP [cytosol] + Leave LINOLEIC ACID [cytosol] => 0.25 Leave_ADP [cytosol] + Leave LINOLEIC ACID [compartment p] + 0.25 Leave_PROTON [cytosol] + 0.25 Leave_Pi [cytosol]

506. Leave R Linoleate pc
   0.25 Leave_ATP [cytosol] + Leave LINOLEIC ACID [compartment p] => 0.25 Leave_ADP [cytosol] + Leave LINOLEIC ACID [cytosol] + 0.25 Leave_PROTON [cytosol] + 0.25 Leave_Pi [cytosol]

507. Leave R MALTOSE cp
   0.25 Leave_ATP [cytosol] + Leave_MALTOSE [cytosol] => 0.25 Leave_ADP [cytosol] + Leave_MALTOSE [compartment p] + 0.25 Leave_PROTON [mitochondrion] + 0.25 Leave_Pi [mitochondrion]

508. Leave R MALTOSE pc
   0.25 Leave_ATP [cytosol] + Leave_MALTOSE [compartment p] => 0.25 Leave_ADP [cytosol] + 0.25 Leave_PROTON [mitochondrion] + 0.25 Leave_Pi [mitochondrion] + Leave_MALTOSE [cytosol]

509. Leave R METHYLENE-THF cm
   0.25 Leave_ATP [cytosol] + Leave_METHYLENE-THF [cytosol] => 0.25 Leave_ADP [cytosol] + Leave_METHYLENE-THF [mitochondrion] + 0.25 Leave_PROTON [cytosol] + 0.25 Leave_Pi [cytosol]

510. Leave R METHYLENE-THF mc
   0.25 Leave_ATP [cytosol] + Leave_METHYLENE-THF [mitochondrion] => 0.25 Leave_ADP [cytosol] + Leave_METHYLENE-THF [cytosol] + 0.25 Leave_PROTON [cytosol] + 0.25 Leave_Pi [cytosol]

511. Leave R METHYLENE-THF cp
   0.25 Leave_ATP [cytosol] + Leave_METHYLENE-THF [cytosol] => 0.25 Leave_ADP [cytosol] + Leave_METHYLENE-THF [compartment p] + 0.25 Leave_PROTON [cytosol] + 0.25 Leave_Pi [cytosol]